3,6-anhydro-alpha-L-galactopyranose degradation in an organism or community that the file does not name
Subsystem of Generated by homology with MetaCyc database (JunGeng/Microbiota-D3), a genome-scale metabolic model of an organism or community that the file does not name. It holds 3 reactions and 6 genes.

1. 2-keto-3-deoxygluconate kinase;2-dehydro-3-deoxygluconokinase;2-keto-3-deoxy-gluconate kinase;2-dehydro-3-deoxy-D-gluconate kinase;2-dehydro-3-deoxygluconate kinase, EC 2.7.1.178, 2.7.1.45
   2-dehydro-3-deoxy-D-gluconate + ATP -> 2-dehydro-3-deoxy-D-gluconate 6-phosphate + ADP + H+  (system)
   Genes: WP_012738311.1 or WP_012739150.1 or WP_012740366.1

2. 2-dehydro-3-deoxy-D-gluconate-6-phosphate aldolase;2-keto-3-deoxygluconate 6-phosphate aldolase;2-dehydro-3-deoxy-phosphogluconate aldolase;2-dehydro-3-deoxy-D-gluconate-6-phosphate D-glyceraldehyde-3-phosphate-lyase (pyruvate-forming), EC 4.1.2.55, 4.1.2.14
   2-dehydro-3-deoxy-D-gluconate 6-phosphate -> D-glyceraldehyde 3-phosphate + pyruvate  (system)
   Genes: WP_022097684.1

3. 2,5-didehydro-3-deoxy-L-galactonate 5-reductase;2-dehydro-3-deoxy-D-gluconate 5-dehydrogenase;2-keto-3-deoxy-D-gluconate dehydrogenase, EC 1.1.1.127
   2-dehydro-3-deoxy-D-gluconate + NAD+ <-> 3-deoxy-D-glycero-2,5-hexodiulosonate + NADH + H+  (system)
   Genes: WP_012738777.1 or WP_012739345.1

Genes: WP_022097684.1, WP_012738311.1, WP_012739150.1, WP_012740366.1, WP_012738777.1, WP_012739345.1